One subsystem of AGORA2 Ureaplasma urealyticum serovar 10 str ATCC 33699, a genome-scale metabolic model of Ureaplasma urealyticum serovar 10 str ATCC 33699, version 2.01: 5 reactions and 8 genes.

1. CTP Synthase (Glutamine), EC 6.3.4.2
   ATP + L-glutamine + H2O + UTP -> ADP + CTP + L-glutamate + 2 H+ + phosphate  (cytosol)
   Genes: 565575.4.274_19.peg

2. Uridine Kinase (ATP:Uridine), EC 2.7.1.213, 2.7.1.48
   ATP + Uridine -> ADP + H+ + UMP  (cytosol)
   Genes: UUR10_RS01660 or WP_012560352.1

3. uridine kinase (GTP:Uridine), EC 2.7.1.48
   GTP + Uridine -> GDP + H+ + UMP  (cytosol)
   Genes: WP_012560352.1 or UUR10_RS01660

4. uridine kinase (ITP:Uridine), EC 2.7.1.48
   ITP(3-) + Uridine -> H+ + IDP(3-) + UMP  (cytosol)
   Genes: UUR10_RS01660 or WP_012560352.1

5. yUMP synthetase, EC 4.2.1.70
   alpha-D-Ribose 5-phosphate + uracil <-> H2O + Pseudouridine 5-phosphate  (cytosol)
   Genes: (UUR10_RS03070 and (UUR10_RS01770 or WP_004026154.1)) or (UUR10_RS01555 and UUR10_RS00600 and unknown genes

Genes: 565575.4.274_19.peg, UUR10_RS01660, WP_012560352.1, UUR10_RS03070, UUR10_RS01770, WP_004026154.1, UUR10_RS01555, UUR10_RS00600

Subsystem: Pyrimidine synthesis